Fischerella-sp-NIES-3754 (paromita98/RECONSTRUCTION-OF-GENOME-SCALE-METABOLIC-MODEL): galactitol degradation
Organism: an organism or community that the file does not name
4 reactions and 2 genes.

1. galactitol-1-phosphate:NAD+ oxidoreductase, EC 1.1.1.251
   NAD + Galactitol 1-phosphate <-> NADH + L-Tagatose 6-phosphate  (cytosol)

2. Galactitol-1-phosphate:NAD oxidoreductase, EC 1.1.1.251
   NAD + Galactitol 1-phosphate <-> H+ + NADH + D-Tagatose 6-phosphate  (cytosol)

3. ATP:D-tagatose-6-phosphate 1-phosphotransferase, EC 2.7.1.11
   ATP + D-Tagatose 6-phosphate -> H+ + ADP + D-Tagatose 1,6-biphosphate  (cytosol)
   Genes: NZ_AP017305_1_104814_105872 or NZ_AP017305_1_3705435_3704362

4. D-tagatose 1,6-bisphosphate D-glyceraldehyde-3-phosphate-lyase (glycerone-phosphate-forming), EC 4.1.2.40
   D-Tagatose 1,6-biphosphate <-> Glycerone-phosphate + Glyceraldehyde3-phosphate  (cytosol)

Genes: NZ_AP017305_1_104814_105872, NZ_AP017305_1_3705435_3704362